One subsystem of EMBL GEMs Trueperella pyogenes TP6375, a genome-scale metabolic model of Trueperella pyogenes TP6375: 6 reactions.
The model file names no subsystems; reactions are grouped by the subsystem or pathway that their identifiers have in BiGG, VMH, KEGG or MetaCyc, so a group may be only a fragment of its pathway.

1. Stearoyl CoA desaturase  n C180CoA   n C181CoA, EC 1.14.19.1
   H+ + NADPH + O2 + Stearoyl-CoA (n-C18:0CoA) → 2 H2O + NADP+ + Octadecenoyl-CoA (n-C18:1CoA)  (cytosol)

2. FAO11
   ATP + 8 CoA + 6 FAD + 7 H2O + Hexadecenoate (n-C16:1) + 7 NAD+ → 8 Acetyl-CoA + AMP + 6 FADH2 + 7 H+ + 7 NADH + Diphosphate  (cytosol)

3. Fatty acid synthase  n C120, EC 2.3.1.85
   Decanoate (n-C10:0) + 3 H+ + Malonyl-CoA + 2 NADPH → CO2 + CoA + Dodecanoate (n-C12:0) + H2O + 2 NADP+  (cytosol)

4. Fatty acid synthase  n C140, EC 2.3.1.85
   Dodecanoate (n-C12:0) + 3 H+ + Malonyl-CoA + 2 NADPH → CO2 + CoA + H2O + 2 NADP+ + Tetradecanoate (n-C14:0)  (cytosol)

5. Fatty acid synthase  n C160, EC 2.3.1.85
   3 H+ + Malonyl-CoA + 2 NADPH + Tetradecanoate (n-C14:0) → CO2 + CoA + H2O + Hexadecanoate (n-C16:0) + 2 NADP+  (cytosol)

6. PLCD
   H2O + Phosphatidyl 1D myo inositol → 1,2-Diacyl-sn-glycerol (dihexadecanoyl, n-C16:0) + H+ + 1D-myo-Inositol 1-phosphate  (cytosol)

Subsystem: Fatty Acid Metabolism